human_cholesterol_metabolism (matthiaskoenig/hepatonet2): Steroid biosynthesis
Organism: Homo sapiens
7 reactions.
The model file names no subsystems; reactions are grouped by the subsystem or pathway that their identifiers have in BiGG, VMH, KEGG or MetaCyc, so a group may be only a fragment of its pathway.

1. Hydroxymethylglutaryl CoA reductase (ir) (HMGCOARx), EC 1.1.1.34
   2 H+ + Hydroxymethylglutaryl CoA + 2 NADPH -> CoA + R Mevalonate + 2 NADP+  (peroxisome/glyoxysome)

2. Mevalonate kinase (atp) (MEVK1x), EC 2.7.1.36
   ATP + R Mevalonate -> R 5 Phosphomevalonate + ADP + H+  (peroxisome/glyoxysome)

3. Phosphomevalonate kinase (PMEVKx), EC 2.7.4.2
   R 5 Phosphomevalonate + ATP -> R 5 Diphosphomevalonate + ADP  (peroxisome/glyoxysome)

4. Diphosphomevalonate decarboxylase (DPMVDx), EC 4.1.1.33
   R 5 Diphosphomevalonate + ATP -> ADP + CO2 + Isopentenyl diphosphate + Phosphate  (peroxisome/glyoxysome)

5. Isopentenyl-diphosphate D-isomerase (IPDDIx), EC 5.3.3.2
   Isopentenyl diphosphate <-> Dimethylallyl diphosphate  (peroxisome/glyoxysome)

6. C-14 sterol reductase (C14STRr)
   4 4 dimethylcholesta 8 14 24 trienol + H+ + NADPH -> 4 4 dimethylzymosterol + NADP+  (endoplasmic reticulum)

7. Lanosterol synthase (LNSTLSr), EC 5.4.99.7
   S Squalene 2 3 epoxide -> Lanosterol  (endoplasmic reticulum)